One subsystem of Path2Models BMID000000142365, a genome-scale metabolic model of Escherichia coli LF82: 20 reactions and 29 genes.
The model assigns no subsystems; reactions are grouped by the KEGG pathway of their KEGG reaction, so a group may be only a fragment of its pathway. Arrows are two-way because the pipeline did not curate directions.

1. D-glycero-beta-D-manno-heptose-7-phosphate aldose-ketose-isomerase, EC 5.3.1.28
   sedoheptulose 7-phosphate(2-) <=> D-glycero-beta-D-manno-heptose 7-phosphate  (intracellular)
   Genes: LF82_1217

2. ATP:D-glycero-beta-D-manno-heptose 7-phosphate 1-phosphotransferase, EC 2.7.1.167
   H(+) + D-glycero-beta-D-manno-heptose 1,7-bisphosphate + ADP <=> D-glycero-beta-D-manno-heptose 7-phosphate + ATP  (intracellular)
   Genes: LF82_1849

3. D-glycero-beta-D-manno-heptose 1,7-bisphosphate 7-phosphohydrolase, EC 3.1.3.82
   D-glycero-beta-D-manno-heptose 1,7-bisphosphate + H2O <=> D-glycero-beta-D-manno-heptose 1-phosphate + phosphate  (intracellular)
   Genes: LF82_0901 or MetaCyc_GJE3_203_MONOMER

4. ATP:D-glycero-beta-D-manno-heptose 1-phosphate adenylyltransferase, EC 2.7.7.70
   H(+) + D-glycero-beta-D-manno-heptose 1-phosphate + ATP <=> diphosphate(3-) + ADP-D-glycero-D-manno-heptose(2-)  (intracellular)
   Genes: LF82_1849 or MetaCyc_GJE3_3104_MONOMER

5. ADP-D-glycero-D-manno-heptose 6-epimerase, EC 5.1.3.20
   ADP-D-glycero-D-manno-heptose(2-) <=> ADP-L-glycero-beta-D-manno-heptose  (intracellular)
   Genes: LF82_1848 or MetaCyc_GJE3_3674_MONOMER

6. CTP:3-deoxy-D-manno-octulosonate cytidylyltransferase, EC 2.7.7.38
   H(+) + diphosphate(3-) + CMP-3-deoxy-D-manno-octulosonate <=> CTP(3-) + 3-deoxy-D-manno-octulosonate  (intracellular)
   Genes: LF82_1151 or LF82_464 or MetaCyc_GJE3_857_MONOMER

7. 3-Deoxy-D-manno-octulosonate-8-phosphate 8-phosphohydrolase, EC 3.1.3.45
   phosphate + 3-deoxy-D-manno-octulosonate <=> 8-phosphonato-3-deoxy-D-manno-oct-2-ulosonate(3-) + H2O  (intracellular)
   Genes: LF82_1152 or MetaCyc_GJE3_3242_MONOMER

8. phosphoenolpyruvate:D-arabinose-5-phosphate C-(1-carboxyvinyl)transferase (phosphate-hydrolysing, 2-carboxy-2-oxoethyl-forming), EC 2.5.1.55, 4.1.2.16
   D-arabinose 5-phosphate + H2O + phosphoenolpyruvate <=> 8-phosphonato-3-deoxy-D-manno-oct-2-ulosonate(3-) + phosphate  (intracellular)
   Genes: LF82_1150 or MetaCyc_GJE3_1237_MONOMER

9. R05075, EC 2.3.1.-
   holo-[acyl-carrier protein] + Kdo2-lipid A(6-) <=> (KDO)2-(lauroyl)-lipid IVA + myristoyl-[acyl-carrier protein]  (intracellular)
   Genes: LF82_1231

10. R05146, EC 2.3.1.-
   (KDO)2-(lauroyl)-lipid IVA + holo-[acyl-carrier protein] <=> a dodecanoyl-[acp] + (KDO)2-lipid IVA  (intracellular)
   Genes: LF82_1230 or MetaCyc_GJE3_1026_MONOMER

11. CMP-3-deoxy-D-manno-oct-2-ulosonate:(KDO)-lipid IVA 3-deoxy-D-manno-oct-2-ulosonate transferase, EC 2.4.99.13
   H(+) + CMP + (KDO)2-lipid IVA <=> (KDO)-lipid IVA + CMP-3-deoxy-D-manno-octulosonate  (intracellular)
   Genes: LF82_2419 or MetaCyc_GJE3_3686_MONOMER

12. CMP-3-deoxy-D-manno-oct-2-ulosonate:lipid IVA 3-deoxy-D-manno-oct-2-ulosonate transferase, EC 2.4.99.12
   H(+) + (KDO)-lipid IVA + CMP <=> lipid IVA(4-) + CMP-3-deoxy-D-manno-octulosonate  (intracellular)
   Genes: LF82_2419 or MetaCyc_GJE3_3686_MONOMER

13. ATP:2,3,2',3'-tetrakis(3-hydroxytetradecanoyl)-D-glucosaminyl-beta-D-1,6-glucosaminyl-alpha-phosphate 4-O'-phosphotransferase, EC 2.7.1.130
   H(+) + lipid IVA(4-) + ADP <=> lipid A disaccharide + ATP  (intracellular)
   Genes: LF82_1229 or MetaCyc_GJE3_854_MONOMER

14. UDP-2,3-bis(3-hydroxytetradecanoyl)glucosamine:2,3-bis-(3-hydroxytetradecanoyl)-alpha-D-glucosaminyl-1-phosphate 2,3-bis(3-hydroxytetradecanoyl)-glucosaminyltransferase, EC 2.4.1.182
   H(+) + lipid A disaccharide + UDP <=> UDP-2,3-bis(3-hydroxytetradecanoyl)-D-glucosamine(2-) + lipid X(2-)  (intracellular)
   Genes: LF82_1225 or MetaCyc_GJE3_184_MONOMER

15. UDP-2,3-bis[(3R)-3-hydroxymyristoyl]-alpha-D-glucosamine 2,3-bis[(3R)-3-hydroxymyristoyl]-beta-D-glucosaminyl 1-phosphate phosphohydrolase, EC 3.6.1.54
   2 H(+) + lipid X(2-) + UMP(2-) <=> UDP-2,3-bis(3-hydroxytetradecanoyl)-D-glucosamine(2-) + H2O  (intracellular)
   Genes: LF82_1228 or MetaCyc_GJE3_503_MONOMER

16. (3R)-3-hydroxymyristoyl-[acyl-carrier protein]:UDP-3-O-[(3R)-3-hydroxymyristoyl]-alpha-D-glucosamine N-acetyltransferase, EC 2.3.1.191
   UDP-2,3-bis(3-hydroxytetradecanoyl)-D-glucosamine(2-) + holo-[acyl-carrier protein] <=> (3R)-3-Hydroxytetradecanoyl-[acyl-carrier protein] + UDP-3-O-[(3R)-3-hydroxytetradecanoyl]-D-glucosamine(1-)  (intracellular)
   Genes: LF82_1227

17. (R)-3-Hydroxytetradecanoly-[acyl-carrier-protein]:UDP-N-acetyl-glucosamine 3-O-(3-hydroxytetradecanoyl)transferase, EC 2.3.1.129
   UDP-3-O-[(3R)-3-hydroxytetradecanoyl]-N-acetyl-alpha-D-glucosamine + holo-[acyl-carrier protein] <=> (3R)-3-Hydroxytetradecanoyl-[acyl-carrier protein] + UDP-N-acetyl-alpha-D-glucosamine(2-)  (intracellular)
   Genes: LF82_1224

18. UDP-3-O-[(3R)-3-hydroxymyristoyl]-N-acetylglucosamine amidohydrolase, EC 3.5.1.108
   H2O + UDP-3-O-[(3R)-3-hydroxytetradecanoyl]-N-acetyl-alpha-D-glucosamine <=> UDP-3-O-[(3R)-3-hydroxytetradecanoyl]-D-glucosamine(1-) + acetate  (intracellular)
   Genes: LF82_1226 or MetaCyc_GJE3_95_MONOMER

19. D-glycero-alpha-D-manno-heptose 1,7-bisphosphate 7-phosphohydrolase, EC 3.1.3.83
   H2O + D-glycero-alpha-D-manno-heptose 1,7-bisphosphate <=> D-glycero-alpha-D-manno-heptose 1-phosphate + phosphate  (intracellular)
   Genes: LF82_0901

20. D-glycero-alpha-D-manno-heptose 7-phosphate aldose-ketose-isomerase, EC 5.3.1.28
   sedoheptulose 7-phosphate(2-) <=> D-glycero-alpha-D-manno-heptose 7-phosphate  (intracellular)
   Genes: LF82_1217

Subsystem: Lipopolysaccharide biosynthesis